One subsystem of Lactobacillus reuteri strain ZLR003 (Tjmoutinho/Lactobacillus), a genome-scale metabolic model of Limosilactobacillus reuteri: 12 reactions and 13 genes.
The model file names no subsystems; reactions are grouped by the subsystem or pathway that their identifiers have in BiGG, VMH, KEGG or MetaCyc, so a group may be only a fragment of its pathway.

- ATP + L-Aspartate <-> ADP + 4-Phospho-L-aspartate in the cytosol. ATP:L-aspartate 4-phosphotransferase (EC 2.7.2.4), encoded by 1598__SBML_DOToSBML_DOT__peg_._513.
- NADPH + H+ + 4-Phospho-L-aspartate -> NADP + Phosphate + L-Aspartate4-semialdehyde in the cytosol. L-Aspartate-4-semialdehyde:NADP+ oxidoreductase (phosphorylating) (EC 1.2.1.11), encoded by 1598__SBML_DOToSBML_DOT__peg_._506 or 1598__SBML_DOToSBML_DOT__peg_._506.
- ATP + Glycerate <-> ADP + H+ + 3-Phosphoglycerate in the cytosol. ATP:(R)-glycerate 3-phosphotransferase (EC 2.7.1.31), encoded by 1598__SBML_DOToSBML_DOT__peg_._503.
- NADP + Choline <-> NADPH + H+ + Betaine aldehyde in the cytosol. rxn12191 (EC 1.1.1.-, 1.1.1.1), encoded by 1598__SBML_DOToSBML_DOT__peg_._1650 or 1598__SBML_DOToSBML_DOT__peg_._1708 or 1598__SBML_DOToSBML_DOT__peg_._854.
- NAD + Choline <-> NADH + H+ + Betaine aldehyde in the cytosol. choline dehydrogenase (EC 1.1.1.1), encoded by 1598__SBML_DOToSBML_DOT__peg_._1650 or 1598__SBML_DOToSBML_DOT__peg_._1708 or 1598__SBML_DOToSBML_DOT__peg_._854.
- H2O + Cystathionine -> NH3 + L-Cysteine + 2-Oxobutyrate in the cytosol. L-cystathionine cysteine-lyase (deaminating; 2-oxobutanoate-forming) (EC 4.4.1.1), encoded by 1598__SBML_DOToSBML_DOT__peg_._886.
- L-Serine + H+ + H2S <-> H2O + L-Cysteine in the cytosol. L-serine hydro-lyase (adding hydrogen sulfide, L-cysteine-forming) (EC 4.2.1.22), encoded by 1598__SBML_DOToSBML_DOT__peg_._1629.
- Glycine + Acetaldehyde -> L-Threonine in the cytosol. L-threonine acetaldehyde-lyase (glycine-forming) (EC 4.1.2.5), no gene assigned.
- L-Serine -> NH3 + Pyruvate in the cytosol. L-serine ammonia-lyase (EC 4.2.1.13, 4.3.1.17, 4.3.1.19), encoded by 1598__SBML_DOToSBML_DOT__peg_._2180 and 1598__SBML_DOToSBML_DOT__peg_._2181.
- H2O + Glycine + 5-10-Methylenetetrahydrofolate <-> L-Serine + Tetrahydrofolate in the cytosol. 5,10-Methylenetetrahydrofolate:glycine hydroxymethyltransferase (EC 2.1.2.1), encoded by 1598__SBML_DOToSBML_DOT__peg_._685.
- L-Serine + Indoleglycerol phosphate -> H2O + L-Tryptophan + Glyceraldehyde3-phosphate in the cytosol. L-serine hydro-lyase [adding 1-C-(indol-3-yl)glycerol 3-phosphate; L-tryptophan and glyceraldehyde-3-phosphate-forming] (EC 4.2.1.20), encoded by 1598__SBML_DOToSBML_DOT__peg_._1499.
- Tetrahydrofolate + S-Aminomethyldihydrolipoylprotein -> NH3 + 5-10-Methylenetetrahydrofolate + Dihydrolipolprotein in the cytosol. S-aminomethyldihydrolipoylprotein:(6S)-tetrahydrofolate aminomethyltransferase (ammonia-forming) (EC 2.1.2.10), encoded by 1598__SBML_DOToSBML_DOT__peg_._1057.

Subsystem: Glycine, serine and threonine metabolism